BF_RA_Cellulose (itsamit/BovineGut): Fatty acid elongation
Organism: an organism or community that the file does not name
18 reactions and 4 genes.
The model file names no subsystems; reactions are grouped by the subsystem or pathway that their identifiers have in BiGG, VMH, KEGG or MetaCyc, so a group may be only a fragment of its pathway.

1. (S)-3-Hydroxyhexadecanoyl-CoA:NAD+ oxidoreductase, EC 1.1.1.211, 1.1.1.35
   NAD + (S)-3-Hydroxyhexadecanoyl-CoA ⇌ NADH + 3-Oxopalmitoyl-CoA + H+  (c0ra)
   Genes: ((fig|6666666.1104744.peg.2092) and unknown gene) or fig|6666666.1104744.peg.2092

2. (S)-Hydroxydecanoyl-CoA hydro-lyase, EC 4.2.1.17, 4.2.1.74
   (S)-Hydroxydecanoyl-CoA ⇌ (2E)-Decenoyl-CoA + H2O  (c0ra)
   Genes: fig|6666666.1104744.peg.2088

3. (S)-3-Hydroxydodecanoyl-CoA hydro-lyase, EC 4.2.1.17, 4.2.1.74
   (S)-3-Hydroxydodecanoyl-CoA ⇌ (2E)-Dodecenoyl-CoA + H2O  (c0ra)
   Genes: fig|6666666.1104744.peg.2088

4. (S)-3-Hydroxytetradecanoyl-CoA:NAD+ oxidoreductase, EC 1.1.1.211, 1.1.1.35
   (S)-3-Hydroxytetradecanoyl-CoA + NAD ⇌ 3-Oxotetradecanoyl-CoA + NADH + H+  (c0ra)
   Genes: ((fig|6666666.1104744.peg.2092) and unknown gene) or fig|6666666.1104744.peg.2092

5. (S)-3-Hydroxyhexadecanoyl-CoA hydro-lyase, EC 4.2.1.17, 4.2.1.74
   (S)-3-Hydroxyhexadecanoyl-CoA ⇌ (2E)-Hexadecenoyl-CoA + H2O  (c0ra)
   Genes: fig|6666666.1104744.peg.2088

6. (S)-Hydroxydecanoyl-CoA:NAD+ oxidoreductase, EC 1.1.1.211, 1.1.1.35
   NAD + (S)-Hydroxydecanoyl-CoA ⇌ 3-Oxodecanoyl-CoA + NADH + H+  (c0ra)
   Genes: ((fig|6666666.1104744.peg.2092) and unknown gene) or fig|6666666.1104744.peg.2092

7. (S)-Hydroxyoctanoyl-CoA hydro-lyase, EC 4.2.1.17, 4.2.1.74
   (S)-Hydroxyoctanoyl-CoA ⇌ (2E)-Octenoyl-CoA + H2O  (c0ra)
   Genes: fig|6666666.1104744.peg.2088

8. (3S)-3-Hydroxyacyl-CoA:NAD+ oxidoreductase, EC 1.1.1.-, 1.1.1.211, 1.1.1.35
   (S)-3-Hydroxyacyl-CoA + NAD ⇌ 3-Oxoacyl-CoA + NADH + H+  (c0ra)
   Genes: fig|6666666.1104744.peg.2092

9. (S)-Hydroxyhexanoyl-CoA:NAD+ oxidoreductase, EC 1.1.1.211, 1.1.1.35
   (S)-Hydroxyhexanoyl-CoA + NAD ⇌ 3-Oxohexanoyl-CoA + NADH + H+  (c0ra)
   Genes: ((fig|6666666.1104744.peg.2092) and unknown gene) or fig|6666666.1104744.peg.2092

10. (S)-3-Hydroxydodecanoyl-CoA:NAD+ oxidoreductase, EC 1.1.1.211, 1.1.1.35
   NAD + (S)-3-Hydroxydodecanoyl-CoA ⇌ 3-Oxododecanoyl-CoA + NADH + H+  (c0ra)
   Genes: ((fig|6666666.1104744.peg.2092) and unknown gene) or fig|6666666.1104744.peg.2092

11. (S)-3-Hydroxytetradecanoyl-CoA hydro-lyase, EC 4.2.1.17, 4.2.1.74
   (S)-3-Hydroxytetradecanoyl-CoA ⇌ (2E)-Tetradecenoyl-CoA + H2O  (c0ra)
   Genes: fig|6666666.1104744.peg.2088

12. (S)-Hydroxyoctanoyl-CoA:NAD+ oxidoreductase, EC 1.1.1.211, 1.1.1.35
   NAD + (S)-Hydroxyoctanoyl-CoA ⇌ 3-Oxooctanoyl-CoA + NADH + H+  (c0ra)
   Genes: (unknown gene and (fig|6666666.1104744.peg.2092)) or fig|6666666.1104744.peg.2092

13. Hexanoyl-CoA:acetyl-CoA C-acyltransferase, EC 2.3.1.16
   Hexanoyl-CoA + Acetyl-CoA ⇌ 3-Oxooctanoyl-CoA + CoA  (c0bf)
   Genes: fig|6666666.1032887.peg.3546 or fig|6666666.1032887.peg.4103

14. Octanoyl-CoA:acetyl-CoA C-acyltransferase, EC 2.3.1.16
   Octanoyl-CoA + Acetyl-CoA ⇌ 3-Oxodecanoyl-CoA + CoA  (c0bf)
   Genes: fig|6666666.1032887.peg.3546 or fig|6666666.1032887.peg.4103

15. myristoyl-CoA:acetylCoA C-myristoyltransferase, EC 2.3.1.155, 2.3.1.16
   Acetyl-CoA + Myristoyl-CoA ⇌ 3-Oxopalmitoyl-CoA + CoA  (c0bf)
   Genes: fig|6666666.1032887.peg.3546 or fig|6666666.1032887.peg.4103

16. Decanoyl-CoA:acetyl-CoA C-acyltransferase, EC 2.3.1.16
   Decanoyl-CoA + Acetyl-CoA ⇌ 3-Oxododecanoyl-CoA + CoA  (c0bf)
   Genes: fig|6666666.1032887.peg.4103 or fig|6666666.1032887.peg.3546

17. butanoyl CoA acetyl CoA C butanoyltransferase, EC 2.3.1.16, 2.3.1.9
   Butyryl-CoA + Acetyl-CoA → 3-Oxohexanoyl-CoA + CoA  (c0bf)
   Genes: fig|6666666.1032887.peg.4103 or fig|6666666.1032887.peg.3546 or fig|6666666.1032887.peg.3546 or fig|6666666.1032887.peg.4103 Closed in the default model.

18. Lauroyl-CoA:acetyl-CoA C-acyltransferase, EC 2.3.1.16
   Lauroyl-CoA + Acetyl-CoA ⇌ 3-Oxotetradecanoyl-CoA + CoA  (c0bf)
   Genes: fig|6666666.1032887.peg.3546 or fig|6666666.1032887.peg.4103

Genes: fig|6666666.1104744.peg.2092, fig|6666666.1104744.peg.2088, fig|6666666.1032887.peg.3546, fig|6666666.1032887.peg.4103